PWY-8142 in an organism or community that the file does not name
Subsystem of R_gnavus (DriesClose/Validation-PaRMMoSaHN), a genome-scale metabolic model of an organism or community that the file does not name. It holds 5 reactions.

1. D-Glucono-1,5-lactone lactonohydrolase (rxn01107_c0), EC 3.1.1.17
   H2O + Gluconolactone -> H+ + GLCN  (cytosol)

2. L-Arabinono-1,5-lactone lactonohydrolase (rxn01829_c0), EC 3.1.1.17
   H2O + L-Arabinono-1,5-lactone -> H+ + L-Arabinonate  (cytosol)

3. L-Gulono-1,4-lactone lactonohydrolase (rxn02100_c0), EC 3.1.1.17
   H2O + L-Gulonolactone <-> H+ + Gulonate  (cytosol)

4. epsilon-Caprolactone lactonohydrolase (rxn02663_c0), EC 3.1.1.17
   H2O + 2-Oxepanone -> H+ + 6-Hydroxyhexanoate  (cytosol)

5. L-Dehydroascorbate lactonohydrolase (rxn03275_c0), EC 3.1.1.17
   H2O + Dehydroascorbate -> 2,3-Dioxo-L-gulonate  (cytosol)